# Metabolic pathways - Chlamydia muridarum Nigg3 clone G0.1.1 (part 1 of 3)
KEGG pathway cmm01100
Organism: Chlamydia muridarum Nigg3 clone G0.1.1 (Prokaryotes > Bacteria > Chlamydiota > Chlamydia)
Projected from a reference pathway through KEGG orthologs, so not all of it need apply to this organism.
Only part of this genome's gene assignments is listed here.
Class: Pathway map

Fatty acid biosynthesis, elongation (module M00083, complete in this genome)
Step 1: Acetyl-[acyl-carrier protein] + Malonyl-[acyl-carrier protein] <=> Acetoacetyl-[acp]. Acetyl-[acyl-carrier protein] + Malonyl-[acyl-carrier protein] <=> Acetoacetyl-[acp] + CO2 + Acyl-carrier protein (R04355, EC 2.3.1.179). Catalysed by 3-oxoacyl-[acyl-carrier-protein] synthase II: NC80_00780.
Step 2: Acetoacetyl-[acp] <=> (3R)-3-Hydroxybutanoyl-[acyl-carrier protein]. (3R)-3-Hydroxybutanoyl-[acyl-carrier protein] + NADP+ <=> Acetoacetyl-[acp] + NADPH + H+ (R04533, EC 1.1.1.100). Catalysed by 3-oxoacyl-[acyl-carrier protein] reductase: NC80_02560.
Step 3: (3R)-3-Hydroxybutanoyl-[acyl-carrier protein] <=> But-2-enoyl-[acyl-carrier protein]. (3R)-3-Hydroxybutanoyl-[acyl-carrier protein] <=> But-2-enoyl-[acyl-carrier protein] + H2O (R04428, EC 4.2.1.59). Catalysed by 3-hydroxyacyl-[acyl-carrier-protein] dehydratase: NC80_04135.
Step 4: But-2-enoyl-[acyl-carrier protein] <=> Butyryl-[acp]. Butyryl-[acp] + NAD+ <=> But-2-enoyl-[acyl-carrier protein] + NADH + H+ (R04429, EC 1.3.1.9). Catalysed by enoyl-[acyl-carrier protein] reductase I: NC80_01870. Alternatively: Butyryl-[acp] + NADP+ <=> But-2-enoyl-[acyl-carrier protein] + NADPH + H+ (R04430, EC 1.3.1.10). Catalysed by enoyl-[acyl-carrier protein] reductase I: NC80_01870.
Step 5: Butyryl-[acp] + Malonyl-[acyl-carrier protein] <=> 3-Oxohexanoyl-[acp]. Butyryl-[acp] + Malonyl-[acyl-carrier protein] <=> 3-Oxohexanoyl-[acp] + CO2 + Acyl-carrier protein (R04952, EC 2.3.1.179). Catalysed by 3-oxoacyl-[acyl-carrier-protein] synthase II: NC80_00780.
Step 6: 3-Oxohexanoyl-[acp] <=> (3R)-3-Hydroxyhexanoyl-[acyl-carrier protein]. (3R)-3-Hydroxyhexanoyl-[acyl-carrier protein] + NADP+ <=> 3-Oxohexanoyl-[acp] + NADPH + H+ (R04953, EC 1.1.1.100). Catalysed by 3-oxoacyl-[acyl-carrier protein] reductase: NC80_02560.
Step 7: (3R)-3-Hydroxyhexanoyl-[acyl-carrier protein] <=> trans-Hex-2-enoyl-[acp]. (3R)-3-Hydroxyhexanoyl-[acyl-carrier protein] <=> trans-Hex-2-enoyl-[acp] + H2O (R04954, EC 4.2.1.59). Catalysed by 3-hydroxyacyl-[acyl-carrier-protein] dehydratase: NC80_04135.
Step 8: trans-Hex-2-enoyl-[acp] <=> Hexanoyl-[acp]. Hexanoyl-[acp] + NAD+ <=> trans-Hex-2-enoyl-[acp] + NADH + H+ (R04955, EC 1.3.1.9). Catalysed by enoyl-[acyl-carrier protein] reductase I: NC80_01870. Alternatively: Hexanoyl-[acp] + NADP+ <=> trans-Hex-2-enoyl-[acp] + NADPH + H+ (R04956, EC 1.3.1.10). Catalysed by enoyl-[acyl-carrier protein] reductase I: NC80_01870.
Step 9: Hexanoyl-[acp] + Malonyl-[acyl-carrier protein] <=> 3-Oxooctanoyl-[acp]. Hexanoyl-[acp] + Malonyl-[acyl-carrier protein] <=> 3-Oxooctanoyl-[acp] + CO2 + Acyl-carrier protein (R04957, EC 2.3.1.179). Catalysed by 3-oxoacyl-[acyl-carrier-protein] synthase II: NC80_00780.
Step 10: 3-Oxooctanoyl-[acp] <=> (3R)-3-Hydroxyoctanoyl-[acyl-carrier protein]. (3R)-3-Hydroxyoctanoyl-[acyl-carrier protein] + NADP+ <=> 3-Oxooctanoyl-[acp] + NADPH + H+ (R04536, EC 1.1.1.100). Catalysed by 3-oxoacyl-[acyl-carrier protein] reductase: NC80_02560.
Step 11: (3R)-3-Hydroxyoctanoyl-[acyl-carrier protein] <=> trans-Oct-2-enoyl-[acp]. (3R)-3-Hydroxyoctanoyl-[acyl-carrier protein] <=> trans-Oct-2-enoyl-[acp] + H2O (R04537, EC 4.2.1.59). Catalysed by 3-hydroxyacyl-[acyl-carrier-protein] dehydratase: NC80_04135.
Step 12: trans-Oct-2-enoyl-[acp] <=> Octanoyl-[acp]. Octanoyl-[acp] + NAD+ <=> trans-Oct-2-enoyl-[acp] + NADH + H+ (R04958, EC 1.3.1.9). Catalysed by enoyl-[acyl-carrier protein] reductase I: NC80_01870. Alternatively: Octanoyl-[acp] + NADP+ <=> trans-Oct-2-enoyl-[acp] + NADPH + H+ (R04959, EC 1.3.1.10). Catalysed by enoyl-[acyl-carrier protein] reductase I: NC80_01870.
Step 13: Octanoyl-[acp] + Malonyl-[acyl-carrier protein] <=> 3-Oxodecanoyl-[acp]. Octanoyl-[acp] + Malonyl-[acyl-carrier protein] <=> 3-Oxodecanoyl-[acp] + CO2 + Acyl-carrier protein (R04960, EC 2.3.1.179). Catalysed by 3-oxoacyl-[acyl-carrier-protein] synthase II: NC80_00780.
Step 14: 3-Oxodecanoyl-[acp] <=> (3R)-3-Hydroxydecanoyl-[acyl-carrier protein]. (3R)-3-Hydroxydecanoyl-[acyl-carrier protein] + NADP+ <=> 3-Oxodecanoyl-[acp] + NADPH (R04534, EC 1.1.1.100). Catalysed by 3-oxoacyl-[acyl-carrier protein] reductase: NC80_02560.
Step 15: (3R)-3-Hydroxydecanoyl-[acyl-carrier protein] <=> trans-Dec-2-enoyl-[acp]. (3R)-3-Hydroxydecanoyl-[acyl-carrier protein] <=> trans-Dec-2-enoyl-[acp] + H2O (R04535, EC 4.2.1.59). Catalysed by 3-hydroxyacyl-[acyl-carrier-protein] dehydratase: NC80_04135.
Step 16: trans-Dec-2-enoyl-[acp] <=> Decanoyl-[acp]. Decanoyl-[acp] + NAD+ <=> trans-Dec-2-enoyl-[acp] + NADH + H+ (R04961, EC 1.3.1.9). Catalysed by enoyl-[acyl-carrier protein] reductase I: NC80_01870. Alternatively: Decanoyl-[acp] + NADP+ <=> trans-Dec-2-enoyl-[acp] + NADPH + H+ (R04962, EC 1.3.1.10). Catalysed by enoyl-[acyl-carrier protein] reductase I: NC80_01870.
Step 17: Decanoyl-[acp] + Malonyl-[acyl-carrier protein] <=> 3-Oxododecanoyl-[acp]. Decanoyl-[acp] + Malonyl-[acyl-carrier protein] <=> 3-Oxododecanoyl-[acp] + CO2 + Acyl-carrier protein (R04963, EC 2.3.1.179). Catalysed by 3-oxoacyl-[acyl-carrier-protein] synthase II: NC80_00780.
Step 18: 3-Oxododecanoyl-[acp] <=> (3R)-3-Hydroxydodecanoyl-[acyl-carrier protein]. (3R)-3-Hydroxydodecanoyl-[acyl-carrier protein] + NADP+ <=> 3-Oxododecanoyl-[acp] + NADPH + H+ (R04964, EC 1.1.1.100). Catalysed by 3-oxoacyl-[acyl-carrier protein] reductase: NC80_02560.
Step 19: (3R)-3-Hydroxydodecanoyl-[acyl-carrier protein] <=> trans-Dodec-2-enoyl-[acp]. (3R)-3-Hydroxydodecanoyl-[acyl-carrier protein] <=> trans-Dodec-2-enoyl-[acp] + H2O (R04965, EC 4.2.1.59). Catalysed by 3-hydroxyacyl-[acyl-carrier-protein] dehydratase: NC80_04135.
Step 20: trans-Dodec-2-enoyl-[acp] <=> Dodecanoyl-[acyl-carrier protein]. Dodecanoyl-[acyl-carrier protein] + NAD+ <=> trans-Dodec-2-enoyl-[acp] + NADH + H+ (R04724, EC 1.3.1.9). Catalysed by enoyl-[acyl-carrier protein] reductase I: NC80_01870. Alternatively: Dodecanoyl-[acyl-carrier protein] + NADP+ <=> trans-Dodec-2-enoyl-[acp] + NADPH + H+ (R04725, EC 1.3.1.10). Catalysed by enoyl-[acyl-carrier protein] reductase I: NC80_01870.
Step 21: Dodecanoyl-[acyl-carrier protein] + Malonyl-[acyl-carrier protein] <=> 3-Oxotetradecanoyl-[acp]. Dodecanoyl-[acyl-carrier protein] + Malonyl-[acyl-carrier protein] <=> 3-Oxotetradecanoyl-[acp] + CO2 + Acyl-carrier protein (R04726, EC 2.3.1.179). Catalysed by 3-oxoacyl-[acyl-carrier-protein] synthase II: NC80_00780.
Step 22: 3-Oxotetradecanoyl-[acp] <=> (3R)-3-Hydroxytetradecanoyl-[acyl-carrier protein]. (3R)-3-Hydroxytetradecanoyl-[acyl-carrier protein] + NADP+ <=> 3-Oxotetradecanoyl-[acp] + NADPH + H+ (R04566, EC 1.1.1.100). Catalysed by 3-oxoacyl-[acyl-carrier protein] reductase: NC80_02560.
Step 23: (3R)-3-Hydroxytetradecanoyl-[acyl-carrier protein] <=> trans-Tetradec-2-enoyl-[acp]. (3R)-3-Hydroxytetradecanoyl-[acyl-carrier protein] <=> trans-Tetradec-2-enoyl-[acp] + H2O (R04568, EC 4.2.1.59). Catalysed by 3-hydroxyacyl-[acyl-carrier-protein] dehydratase: NC80_04135.
Step 24: trans-Tetradec-2-enoyl-[acp] <=> Tetradecanoyl-[acp]. Tetradecanoyl-[acp] + NAD+ <=> trans-Tetradec-2-enoyl-[acp] + NADH + H+ (R04966, EC 1.3.1.9). Catalysed by enoyl-[acyl-carrier protein] reductase I: NC80_01870. Alternatively: Tetradecanoyl-[acp] + NADP+ <=> trans-Tetradec-2-enoyl-[acp] + NADPH + H+ (R04967, EC 1.3.1.10). Catalysed by enoyl-[acyl-carrier protein] reductase I: NC80_01870.
Step 25: Tetradecanoyl-[acp] + Malonyl-[acyl-carrier protein] <=> 3-Oxohexadecanoyl-[acp]. Tetradecanoyl-[acp] + Malonyl-[acyl-carrier protein] <=> 3-Oxohexadecanoyl-[acp] + CO2 + Acyl-carrier protein (R04968, EC 2.3.1.179). Catalysed by 3-oxoacyl-[acyl-carrier-protein] synthase II: NC80_00780.
Step 26: 3-Oxohexadecanoyl-[acp] <=> (3R)-3-Hydroxypalmitoyl-[acyl-carrier protein]. (3R)-3-Hydroxypalmitoyl-[acyl-carrier protein] + NADP+ <=> 3-Oxohexadecanoyl-[acp] + NADPH + H+ (R04543, EC 1.1.1.100). Catalysed by 3-oxoacyl-[acyl-carrier protein] reductase: NC80_02560.
Step 27: (3R)-3-Hydroxypalmitoyl-[acyl-carrier protein] <=> trans-Hexadec-2-enoyl-[acp]. (3R)-3-Hydroxypalmitoyl-[acyl-carrier protein] <=> trans-Hexadec-2-enoyl-[acp] + H2O (R04544, EC 4.2.1.59). Catalysed by 3-hydroxyacyl-[acyl-carrier-protein] dehydratase: NC80_04135.
Step 28: trans-Hexadec-2-enoyl-[acp] <=> Hexadecanoyl-[acp]. Hexadecanoyl-[acp] + NAD+ <=> trans-Hexadec-2-enoyl-[acp] + NADH + H+ (R04969, EC 1.3.1.9). Catalysed by enoyl-[acyl-carrier protein] reductase I: NC80_01870. Alternatively: Hexadecanoyl-[acp] + NADP+ <=> trans-Hexadec-2-enoyl-[acp] + NADPH + H+ (R04970, EC 1.3.1.10). Catalysed by enoyl-[acyl-carrier protein] reductase I: NC80_01870.

Pentose phosphate pathway (Pentose phosphate cycle) (module M00004, complete in this genome)
Step 1: beta-D-Glucose 6-phosphate <=> D-Glucono-1,5-lactone 6-phosphate. beta-D-Glucose 6-phosphate + NADP+ <=> D-Glucono-1,5-lactone 6-phosphate + NADPH + H+ (R02736, EC 1.1.1.363, 1.1.1.49). Catalysed by glucose-6-phosphate 1-dehydrogenase: NC80_02270. Alternatively: beta-D-Glucose 6-phosphate + NAD+ <=> D-Glucono-1,5-lactone 6-phosphate + NADH + H+ (R10907, EC 1.1.1.363). Catalysed by glucose-6-phosphate 1-dehydrogenase: NC80_02270.
Step 2: D-Glucono-1,5-lactone 6-phosphate <=> 6-Phospho-D-gluconate. D-Glucono-1,5-lactone 6-phosphate + H2O <=> 6-Phospho-D-gluconate (R02035, EC 3.1.1.31). Catalysed by 6-phosphogluconolactonase: NC80_02275.
Step 3: 6-Phospho-D-gluconate <=> D-Ribulose 5-phosphate. 6-Phospho-D-gluconate + NADP+ <=> D-Ribulose 5-phosphate + CO2 + NADPH + H+ (R01528, EC 1.1.1.44). Catalysed by 6-phosphogluconate dehydrogenase: NC80_01660. Alternatively: 6-Phospho-D-gluconate + NAD+ <=> D-Ribulose 5-phosphate + CO2 + NADH + H+ (R10221, EC 1.1.1.343). Catalysed by 6-phosphogluconate dehydrogenase: NC80_01660.
Step 4: D-Ribulose 5-phosphate <=> D-Xylulose 5-phosphate (R01529, EC 5.1.3.1). Catalysed by ribulose-phosphate 3-epimerase: NC80_01955.
Step 5: From the product of step 3: D-Ribulose 5-phosphate <=> D-Ribose 5-phosphate. D-Ribose 5-phosphate <=> D-Ribulose 5-phosphate (R01056, EC 5.3.1.6). Catalysed by ribose 5-phosphate isomerase A: NC80_02420.
Step 6: D-Ribose 5-phosphate + D-Xylulose 5-phosphate <=> Sedoheptulose 7-phosphate + D-Glyceraldehyde 3-phosphate. Sedoheptulose 7-phosphate + D-Glyceraldehyde 3-phosphate <=> D-Ribose 5-phosphate + D-Xylulose 5-phosphate (R01641, EC 2.2.1.1). Catalysed by transketolase: NC80_00675.
Step 7: Sedoheptulose 7-phosphate + D-Glyceraldehyde 3-phosphate <=> D-Erythrose 4-phosphate + D-Fructose 6-phosphate (R08575, EC 2.2.1.2). Catalysed by transaldolase: NC80_02950.
Step 8: D-Erythrose 4-phosphate + D-Xylulose 5-phosphate <=> D-Fructose 6-phosphate + D-Glyceraldehyde 3-phosphate. D-Fructose 6-phosphate + D-Glyceraldehyde 3-phosphate <=> D-Erythrose 4-phosphate + D-Xylulose 5-phosphate (R01067, EC 2.2.1.1). Catalysed by transketolase: NC80_00675.
Step 9: D-Fructose 6-phosphate <=> alpha-D-Glucose 6-phosphate. alpha-D-Glucose 6-phosphate <=> D-Fructose 6-phosphate (R13199, EC 5.3.1.9). Catalysed by glucose-6-phosphate isomerase: NC80_03305.
Step 10: alpha-D-Glucose 6-phosphate <=> beta-D-Glucose 6-phosphate (R02739, EC 5.3.1.9). Catalysed by glucose-6-phosphate isomerase: NC80_03305.

Heme biosynthesis, plants and bacteria, glutamate => heme (module M00121, complete in this genome)
Step 1: L-Glutamate <=> L-Glutamyl-tRNA(Glu). tRNA(Glu) + L-Glutamate + ATP <=> L-Glutamyl-tRNA(Glu) + Diphosphate + AMP (R05578, EC 6.1.1.17). Catalysed by glutamyl-tRNA synthetase: NC80_03665.
Step 2: L-Glutamyl-tRNA(Glu) <=> (S)-4-Amino-5-oxopentanoate. L-Glutamyl-tRNA(Glu) + NADPH + H+ <=> (S)-4-Amino-5-oxopentanoate + tRNA(Glu) + NADP+ (R04109, EC 1.2.1.70). Catalysed by glutamyl-tRNA reductase: NC80_00165.
Step 3: (S)-4-Amino-5-oxopentanoate <=> 5-Aminolevulinate. 5-Aminolevulinate <=> (S)-4-Amino-5-oxopentanoate (R02272, EC 5.4.3.8). Catalysed by glutamate-1-semialdehyde 2,1-aminomutase: NC80_02405.
Step 4: 5-Aminolevulinate <=> Porphobilinogen. 2 5-Aminolevulinate <=> Porphobilinogen + 2 H2O (R00036, EC 4.2.1.24). Catalysed by porphobilinogen synthase: NC80_00005.
Step 5: Porphobilinogen <=> Hydroxymethylbilane. 4 Porphobilinogen + H2O <=> Hydroxymethylbilane + 4 Ammonia (R00084, EC 2.5.1.61). Catalysed by hydroxymethylbilane synthase: NC80_02875.
Step 6: Hydroxymethylbilane <=> Uroporphyrinogen III. Hydroxymethylbilane <=> Uroporphyrinogen III + H2O (R03165, EC 4.2.1.75). Catalysed by uroporphyrinogen-III synthase: NC80_03600.
Step 7: Uroporphyrinogen III <=> Coproporphyrinogen III. Uroporphyrinogen III <=> Coproporphyrinogen III + 4 CO2 (R03197, EC 4.1.1.37). Catalysed by uroporphyrinogen decarboxylase: NC80_00640.
Step 8: Coproporphyrinogen III <=> Protoporphyrinogen IX. Coproporphyrinogen III + 2 S-Adenosyl-L-methionine <=> Protoporphyrinogen IX + 2 CO2 + 2 L-Methionine + 2 5'-Deoxyadenosine (R06895, EC 1.3.98.3). Catalysed by oxygen-independent coproporphyrinogen III oxidase: NC80_00635.
Step 9: Protoporphyrinogen IX <=> Protoporphyrin. Protoporphyrinogen IX + 3 Oxygen <=> Protoporphyrin + 3 Hydrogen peroxide (R03222, EC 1.3.3.4). Catalysed by protoporphyrinogen/coproporphyrinogen III oxidase: NC80_00630.
Step 10: Protoporphyrin <=> Heme. Protoporphyrin + Fe2+ <=> Heme + 2 H+ (R00310, EC 4.98.1.1). Catalysed by protoporphyrin/coproporphyrin ferrochelatase: NC80_03885.

Tetrahydrofolate biosynthesis, mediated by ribA and trpF, GTP => THF (module M00840, complete in this genome)
Step 1: GTP <=> 2,5-Diamino-6-(5-phospho-D-ribosylamino)pyrimidin-4(3H)-one. GTP + 4 H2O <=> Formate + 2,5-Diamino-6-(5-phospho-D-ribosylamino)pyrimidin-4(3H)-one + 2 Orthophosphate (R00425, EC 3.5.4.25). Catalysed by 3,4-dihydroxy 2-butanone 4-phosphate synthase / GTP cyclohydrolase II: NC80_00535.
Step 2: 2,5-Diamino-6-(5-phospho-D-ribosylamino)pyrimidin-4(3H)-one <=> Dihydroneopterin phosphate. 2,5-Diamino-6-(5-phospho-D-ribosylamino)pyrimidin-4(3H)-one <=> Dihydroneopterin phosphate + H2O (R11072, EC 4.2.1.160). Catalysed by 2,5-diamino-6-(5-phospho-D-ribosylamino)pyrimidin-4(3H)-one isomerase/dehydratase: NC80_03040.
Step 3: Dihydroneopterin phosphate <=> 7,8-Dihydroneopterin. Reaction R04621.
Step 4: 7,8-Dihydroneopterin <=> 6-(Hydroxymethyl)-7,8-dihydropterin. 7,8-Dihydroneopterin <=> Glycolaldehyde + 6-(Hydroxymethyl)-7,8-dihydropterin (R03504, EC 4.1.2.25). Catalysed by 7,8-dihydroneopterin aldolase/epimerase/oxygenase: NC80_04565.
Step 5: 6-(Hydroxymethyl)-7,8-dihydropterin <=> 6-Hydroxymethyl-7,8-dihydropterin diphosphate. ATP + 6-(Hydroxymethyl)-7,8-dihydropterin <=> AMP + 6-Hydroxymethyl-7,8-dihydropterin diphosphate (R03503, EC 2.7.6.3). Catalysed by 2-amino-4-hydroxy-6-hydroxymethyldihydropteridine diphosphokinase / dihydropteroate synthase: NC80_04560.
Step 6: From the product of step 4: 6-(Hydroxymethyl)-7,8-dihydropterin <=> Dihydropteroate. 6-(Hydroxymethyl)-7,8-dihydropterin + 4-Aminobenzoate <=> Dihydropteroate + H2O (R03066, EC 2.5.1.15). Catalysed by 2-amino-4-hydroxy-6-hydroxymethyldihydropteridine diphosphokinase / dihydropteroate synthase: NC80_04560.
Step 7: From the product of step 5: 6-Hydroxymethyl-7,8-dihydropterin diphosphate <=> Dihydropteroate. 6-Hydroxymethyl-7,8-dihydropterin diphosphate + 4-Aminobenzoate <=> Diphosphate + Dihydropteroate (R03067, EC 2.5.1.15). Catalysed by 2-amino-4-hydroxy-6-hydroxymethyldihydropteridine diphosphokinase / dihydropteroate synthase: NC80_04560.
Step 8: Dihydropteroate <=> Dihydrofolate. ATP + Dihydropteroate + L-Glutamate <=> ADP + Orthophosphate + Dihydrofolate (R02237, EC 6.3.2.12, 6.3.2.17). Catalysed by dihydrofolate synthase / folylpolyglutamate synthase: NC80_04550.
Step 9: Dihydrofolate <=> Tetrahydrofolate. Tetrahydrofolate + NAD+ <=> Dihydrofolate + NADH + H+ (R00936, EC 1.5.1.3). Catalysed by dihydrofolate reductase: NC80_04555. Alternatively: Tetrahydrofolate + NADP+ <=> Dihydrofolate + NADPH + H+ (R00939, EC 1.5.1.3). Catalysed by dihydrofolate reductase: NC80_04555.

Deoxyribonucleotide biosynthesis, ADP/GDP/CDP/UDP => dATP/dGTP/dCTP/dUTP (module M00053, complete in this genome)
Step 1: ADP <=> dADP. dADP + Thioredoxin disulfide + H2O <=> Thioredoxin + ADP (R02017, EC 1.17.4.1). Catalysed by ribonucleoside-diphosphate reductase alpha chain: NC80_01065; ribonucleoside-diphosphate reductase beta chain: NC80_01070.
Step 2: dADP <=> dATP. ATP + dADP <=> ADP + dATP (R01137, EC 2.7.4.6). Catalysed by nucleoside-diphosphate kinase: NC80_03970.
Step 3: New starting compound: GDP <=> dGDP. dGDP + Thioredoxin disulfide + H2O <=> GDP + Thioredoxin (R02019, EC 1.17.4.1). Catalysed by ribonucleoside-diphosphate reductase alpha chain: NC80_01065; ribonucleoside-diphosphate reductase beta chain: NC80_01070.
Step 4: dGDP <=> dGTP. ATP + dGDP <=> ADP + dGTP (R01857, EC 2.7.4.6). Catalysed by nucleoside-diphosphate kinase: NC80_03970.
Step 5: New starting compound: CDP <=> dCDP. dCDP + Thioredoxin disulfide + H2O <=> Thioredoxin + CDP (R02024, EC 1.17.4.1). Catalysed by ribonucleoside-diphosphate reductase alpha chain: NC80_01065; ribonucleoside-diphosphate reductase beta chain: NC80_01070.
Step 6: dCDP <=> dCTP. ATP + dCDP <=> ADP + dCTP (R02326, EC 2.7.4.6). Catalysed by nucleoside-diphosphate kinase: NC80_03970.
Step 7: New starting compound: UDP <=> dUDP. dUDP + Thioredoxin disulfide + H2O <=> Thioredoxin + UDP (R02018, EC 1.17.4.1). Catalysed by ribonucleoside-diphosphate reductase alpha chain: NC80_01065; ribonucleoside-diphosphate reductase beta chain: NC80_01070.
Step 8: dUDP <=> dUTP. ATP + dUDP <=> ADP + dUTP (R02331, EC 2.7.4.6). Catalysed by nucleoside-diphosphate kinase: NC80_03970.

Shikimate pathway, phosphoenolpyruvate + erythrose-4P => chorismate (module M00022, complete in this genome)
Step 1: Phosphoenolpyruvate + D-Erythrose 4-phosphate <=> 2-Dehydro-3-deoxy-D-arabino-heptonate 7-phosphate. Phosphoenolpyruvate + D-Erythrose 4-phosphate + H2O <=> 2-Dehydro-3-deoxy-D-arabino-heptonate 7-phosphate + Orthophosphate (R01826, EC 2.5.1.54). Catalysed by 3-deoxy-7-phosphoheptulonate synthase: NC80_03325.
Step 2: 2-Dehydro-3-deoxy-D-arabino-heptonate 7-phosphate <=> 3-Dehydroquinate. 2-Dehydro-3-deoxy-D-arabino-heptonate 7-phosphate <=> 3-Dehydroquinate + Orthophosphate (R03083, EC 4.2.3.4). Catalysed by 3-dehydroquinate synthase: NC80_03265.
Step 3: 3-Dehydroquinate <=> 3-Dehydroshikimate. 3-Dehydroquinate <=> 3-Dehydroshikimate + H2O (R03084, EC 4.2.1.10). Catalysed by 3-dehydroquinate dehydratase / shikimate dehydrogenase: NC80_03270.
Step 4: 3-Dehydroshikimate <=> Shikimate. Shikimate + NADP+ <=> 3-Dehydroshikimate + NADPH + H+ (R02413, EC 1.1.1.25). Catalysed by 3-dehydroquinate dehydratase / shikimate dehydrogenase: NC80_03270.
Step 5: Shikimate <=> Shikimate 3-phosphate. ATP + Shikimate <=> ADP + Shikimate 3-phosphate (R02412, EC 2.7.1.71). Catalysed by shikimate kinase: NC80_03255.
Step 6: Shikimate 3-phosphate <=> 5-O-(1-Carboxyvinyl)-3-phosphoshikimate. Phosphoenolpyruvate + Shikimate 3-phosphate <=> Orthophosphate + 5-O-(1-Carboxyvinyl)-3-phosphoshikimate (R03460, EC 2.5.1.19). Catalysed by 3-phosphoshikimate 1-carboxyvinyltransferase: NC80_03250.
Step 7: 5-O-(1-Carboxyvinyl)-3-phosphoshikimate <=> Chorismate. 5-O-(1-Carboxyvinyl)-3-phosphoshikimate <=> Chorismate + Orthophosphate (R01714, EC 4.2.3.5). Catalysed by chorismate synthase: NC80_03260.

Glycolysis, core module involving three-carbon compounds (module M00002, complete in this genome)
Step 1: Glycerone phosphate <=> D-Glyceraldehyde 3-phosphate. D-Glyceraldehyde 3-phosphate <=> Glycerone phosphate (R01015, EC 5.3.1.1). Catalysed by triosephosphate isomerase (TIM): NC80_03045.
Step 2: D-Glyceraldehyde 3-phosphate <=> 3-Phospho-D-glyceroyl phosphate. D-Glyceraldehyde 3-phosphate + Orthophosphate + NAD+ <=> 3-Phospho-D-glyceroyl phosphate + NADH + H+ (R01061, EC 1.2.1.12). Catalysed by glyceraldehyde 3-phosphate dehydrogenase (phosphorylating): NC80_04000.
Step 3: 3-Phospho-D-glyceroyl phosphate <=> 3-Phospho-D-glycerate. ATP + 3-Phospho-D-glycerate <=> ADP + 3-Phospho-D-glyceroyl phosphate (R01512, EC 2.7.2.3). Catalysed by phosphoglycerate kinase: pgk (NC80_00340).
Step 4: 3-Phospho-D-glycerate <=> 2-Phospho-D-glycerate. 2-Phospho-D-glycerate <=> 3-Phospho-D-glycerate (R01518, EC 5.4.2.11). Catalysed by 2,3-bisphosphoglycerate-dependent phosphoglycerate mutase: NC80_00490.
Step 5: 2-Phospho-D-glycerate <=> Phosphoenolpyruvate. 2-Phospho-D-glycerate <=> Phosphoenolpyruvate + H2O (R00658, EC 4.2.1.11). Catalysed by enolase 1/2/3: eno (NC80_04420).
Step 6: Phosphoenolpyruvate <=> Pyruvate. ATP + Pyruvate <=> ADP + Phosphoenolpyruvate (R00200, EC 2.7.1.40). Catalysed by pyruvate kinase: NC80_03070.

Guanine ribonucleotide biosynthesis, IMP => GDP,GTP (module M00050, complete in this genome)
Step 1: IMP <=> Xanthosine 5'-phosphate. IMP + NAD+ + H2O <=> Xanthosine 5'-phosphate + NADH + H+ (R01130, EC 1.1.1.205). Catalysed by IMP dehydrogenase: NC80_02190.
Step 2: Xanthosine 5'-phosphate <=> GMP. ATP + Xanthosine 5'-phosphate + Ammonia <=> AMP + Diphosphate + GMP (R01230, EC 6.3.5.2). Catalysed by GMP synthase (glutamine-hydrolysing): NC80_02185. Alternatively: ATP + Xanthosine 5'-phosphate + L-Glutamine + H2O <=> AMP + Diphosphate + GMP + L-Glutamate (R01231, EC 6.3.5.2). Catalysed by GMP synthase (glutamine-hydrolysing): NC80_02185.
Step 3: GMP <=> GDP. ATP + GMP <=> ADP + GDP (R00332, EC 2.7.4.8). Catalysed by guanylate kinase: NC80_01490.
Step 4: GDP <=> GTP. ATP + GDP <=> ADP + GTP (R00330, EC 2.7.4.6). Catalysed by nucleoside-diphosphate kinase: NC80_03970.

Pyrimidine ribonucleotide biosynthesis, UMP => UDP/UTP,CDP/CTP (module M00052, complete in this genome)
Step 1: UMP <=> UDP. ATP + UMP <=> ADP + UDP (R00158, EC 2.7.4.22). Catalysed by uridylate kinase: NC80_00260.
Step 2: UDP <=> UTP. ATP + UDP <=> ADP + UTP (R00156, EC 2.7.4.6). Catalysed by nucleoside-diphosphate kinase: NC80_03970.
Step 3: UTP <=> CTP. ATP + UTP + Ammonia <=> ADP + Orthophosphate + CTP (R00571, EC 6.3.4.2). Catalysed by CTP synthase: pyrG (NC80_02260). Alternatively: ATP + UTP + L-Glutamine + H2O <=> ADP + Orthophosphate + CTP + L-Glutamate (R00573, EC 6.3.4.2). Catalysed by CTP synthase: pyrG.
Step 4: CTP <=> CDP. ATP + CDP <=> ADP + CTP (R00570, EC 2.7.4.6). Catalysed by nucleoside-diphosphate kinase: NC80_03970.

Citrate cycle, second carbon oxidation, 2-oxoglutarate => oxaloacetate (module M00011, complete in this genome)
Step 1: 2-Oxoglutarate + Enzyme N6-(lipoyl)lysine => [Dihydrolipoyllysine-residue succinyltransferase] S-succinyldihydrolipoyllysine. 2-Oxoglutarate + Thiamin diphosphate <=> 3-Carboxy-1-hydroxypropyl-ThPP + CO2 (R00621, EC 1.2.4.2). Catalysed by 2-oxoglutarate dehydrogenase E1 component: NC80_01610. Then: 3-Carboxy-1-hydroxypropyl-ThPP + Enzyme N6-(lipoyl)lysine <=> [Dihydrolipoyllysine-residue succinyltransferase] S-succinyldihydrolipoyllysine + Thiamin diphosphate (R03316, EC 1.2.4.2). Catalysed by 2-oxoglutarate dehydrogenase E1 component: NC80_01610. Alternatively: 2-Oxoglutarate + Enzyme N6-(lipoyl)lysine <=> [Dihydrolipoyllysine-residue succinyltransferase] S-succinyldihydrolipoyllysine + CO2 (R01700, EC 1.2.4.2). Catalysed by 2-oxoglutarate dehydrogenase E1 component: NC80_01610.
Step 2: [Dihydrolipoyllysine-residue succinyltransferase] S-succinyldihydrolipoyllysine => Succinyl-CoA + Enzyme N6-(dihydrolipoyl)lysine. Succinyl-CoA + Enzyme N6-(dihydrolipoyl)lysine <=> CoA + [Dihydrolipoyllysine-residue succinyltransferase] S-succinyldihydrolipoyllysine (R02570, EC 2.3.1.61). Catalysed by 2-oxoglutarate dehydrogenase E2 component (dihydrolipoamide succinyltransferase): NC80_01615, NC80_03425.
Step 3: Enzyme N6-(dihydrolipoyl)lysine <=> Enzyme N6-(lipoyl)lysine. Enzyme N6-(dihydrolipoyl)lysine + NAD+ <=> Enzyme N6-(lipoyl)lysine + NADH + H+ (R07618, EC 1.8.1.4). Catalysed by dihydrolipoyl dehydrogenase: NC80_04270.
Step 4: Succinyl-CoA <=> Succinate. ATP + Succinate + CoA <=> ADP + Orthophosphate + Succinyl-CoA (R00405, EC 6.2.1.5). Catalysed by succinyl-CoA synthetase alpha subunit: NC80_01040; succinyl-CoA synthetase beta subunit: NC80_01035.
Step 5: Succinate <=> Fumarate. Quinone + Succinate <=> Hydroquinone + Fumarate (R02164, EC 1.3.5.1). Catalysed by succinate dehydrogenase flavoprotein subunit: NC80_04445; succinate dehydrogenase iron-sulfur subunit: sdhB (NC80_04440).
Step 6: Fumarate <=> (S)-Malate. (S)-Malate <=> Fumarate + H2O (R01082, EC 4.2.1.2). Catalysed by fumarate hydratase, class II: NC80_01215.
Step 7: (S)-Malate <=> Oxaloacetate. (S)-Malate + NAD+ <=> Oxaloacetate + NADH + H+ (R00342, EC 1.1.1.37). Catalysed by malate dehydrogenase: NC80_03300.

UDP-GlcNAc biosynthesis, prokaryotes, Fru-6P => UDP-GlcNAc (module M00909, complete in this genome)
Step 1: D-Fructose 6-phosphate <=> D-Glucosamine 6-phosphate. L-Glutamine + D-Fructose 6-phosphate <=> L-Glutamate + D-Glucosamine 6-phosphate (R00768, EC 2.6.1.16). Catalysed by glutamine---fructose-6-phosphate transaminase (isomerizing): NC80_01010.
Step 2: D-Glucosamine 6-phosphate <=> alpha-D-Glucosamine 1-phosphate. alpha-D-Glucosamine 1-phosphate <=> D-Glucosamine 6-phosphate (R02060, EC 5.4.2.10). Catalysed by phosphoglucosamine mutase: glmM (NC80_01005).
Step 3: alpha-D-Glucosamine 1-phosphate <=> N-Acetyl-alpha-D-glucosamine 1-phosphate. Acetyl-CoA + alpha-D-Glucosamine 1-phosphate <=> CoA + N-Acetyl-alpha-D-glucosamine 1-phosphate (R05332, EC 2.3.1.157). Catalysed by glucosamine-1-phosphate N-acetyltransferase: NC80_04645.
Step 4: N-Acetyl-alpha-D-glucosamine 1-phosphate <=> UDP-N-acetyl-alpha-D-glucosamine. UTP + N-Acetyl-alpha-D-glucosamine 1-phosphate <=> Diphosphate + UDP-N-acetyl-alpha-D-glucosamine (R00416, EC 2.7.7.23). Catalysed by UDP-N-acetylglucosamine/UDP-N-acetylgalactosamine diphosphorylase: NC80_00455.

Phosphatidylethanolamine (PE) biosynthesis, PA => PS => PE (module M00093, complete in this genome)
Step 1: Phosphatidate <=> CDP-diacylglycerol. CTP + Phosphatidate <=> Diphosphate + CDP-diacylglycerol (R01799, EC 2.7.7.41). Catalysed by phosphatidate cytidylyltransferase: NC80_03695.
Step 2: CDP-diacylglycerol <=> Phosphatidylserine. CDP-diacylglycerol + L-Serine <=> CMP + Phosphatidylserine (R01800, EC 2.7.8.8). Catalysed by CDP-diacylglycerol---serine O-phosphatidyltransferase: NC80_01060.
Step 3: Phosphatidylserine <=> Phosphatidylethanolamine. Phosphatidylserine <=> Phosphatidylethanolamine + CO2 (R02055, EC 4.1.1.65). Catalysed by phosphatidylserine decarboxylase: NC80_00370.

Glycogen biosynthesis, glucose-1P => glycogen/starch (module M00854, complete in this genome)
Step 1: D-Glucose 1-phosphate <=> UDP-glucose. Reaction R00289.
Step 2: UDP-glucose <=> Amylose. Reaction R00292.
Step 3: From the substrate of step 1: D-Glucose 1-phosphate <=> ADP-glucose. ATP + D-Glucose 1-phosphate <=> Diphosphate + ADP-glucose (R00948, EC 2.7.7.27). Catalysed by glucose-1-phosphate adenylyltransferase: NC80_03905.
Step 4: ADP-glucose <=> Amylose. ADP-glucose + Amylose <=> ADP + Amylose (R02421, EC 2.4.1.21). Catalysed by starch synthase: NC80_00910.
Step 5: Amylose <=> Starch (R02110, EC 2.4.1.18). Catalysed by 1,4-alpha-glucan branching enzyme: NC80_01285.

Reductive pentose phosphate cycle (Calvin cycle) (module M00165, partly present)
Step 1: CO2 + D-Ribulose 1,5-bisphosphate <=> 3-Phospho-D-glycerate. Reaction R00024.
Step 2: 3-Phospho-D-glycerate <=> 3-Phospho-D-glyceroyl phosphate. Reaction R01512 (pgk), as in step 3 of module M00002.
Step 3: 3-Phospho-D-glyceroyl phosphate <=> D-Glyceraldehyde 3-phosphate. Reaction R01061 (NC80_04000), as in step 2 of module M00002.
Step 4: D-Glyceraldehyde 3-phosphate <=> Glycerone phosphate. Reaction R01015 (NC80_03045), as in step 1 of module M00002.
Step 5: D-Glyceraldehyde 3-phosphate + Glycerone phosphate <=> D-Fructose 1,6-bisphosphate. D-Fructose 1,6-bisphosphate <=> Glycerone phosphate + D-Glyceraldehyde 3-phosphate (R01068, EC 4.1.2.13). Catalysed by fructose-bisphosphate aldolase, class I: NC80_02435.
Step 6: D-Fructose 1,6-bisphosphate <=> D-Fructose 6-phosphate. Reaction R00762.
Step 7: D-Fructose 6-phosphate + D-Glyceraldehyde 3-phosphate <=> D-Erythrose 4-phosphate + D-Xylulose 5-phosphate. Reaction R01067 (NC80_00675), as in step 8 of module M00004.
Step 8: D-Erythrose 4-phosphate + Glycerone phosphate <=> Sedoheptulose 1,7-bisphosphate. Sedoheptulose 1,7-bisphosphate <=> Glycerone phosphate + D-Erythrose 4-phosphate (R01829, EC 4.1.2.13). Catalysed by fructose-bisphosphate aldolase, class I: NC80_02435.
Step 9: From the product of step 7: D-Erythrose 4-phosphate + D-Fructose 6-phosphate <=> Sedoheptulose 7-phosphate + D-Glyceraldehyde 3-phosphate. Reaction R08575 (NC80_02950), as in step 7 of module M00004.
Step 10: From the product of step 8: Sedoheptulose 1,7-bisphosphate <=> Sedoheptulose 7-phosphate. Reaction R01845.
Step 11: Sedoheptulose 7-phosphate + D-Glyceraldehyde 3-phosphate <=> D-Ribose 5-phosphate + D-Xylulose 5-phosphate. Reaction R01641 (NC80_00675), as in step 6 of module M00004.
Step 12: D-Ribose 5-phosphate <=> D-Ribulose 5-phosphate. Reaction R01056 (NC80_02420), as in step 5 of module M00004.
